Nucleotide Metabolism in Mycobacterium avium subsp paratuberculosis K 10
Subsystem of EMBL GEMs Mycobacterium avium subsp paratuberculosis K 10, a genome-scale metabolic model of Mycobacterium avium subsp paratuberculosis K 10. It holds 3 reactions and 3 genes.
The model file names no subsystems; reactions are grouped by the subsystem or pathway that their identifiers have in BiGG, VMH, KEGG or MetaCyc, so a group may be only a fragment of its pathway.

reaction | equation | compartment | EC | gene rule | PMID
ADK2: Adenylate kinase (Inorganic triphosphate) | AMP + Inorganic triphosphate ⇌ ADP + Diphosphate | cytosol | 2.7.4.3 | WP_003879463.1 | -
CTPS1: CTP synthase  NH3 | ATP + Ammonium + UTP → ADP + CTP + 2 H+ + Phosphate | cytosol | 6.3.4.2 | WP_003876320.1 | -
MCSNAH: 5-Methylcytosine aminohydrolase | H+ + H2O + 5-Methylcytosine ⇌ Ammonium + Thymine | cytosol | 3.5.4.1 | WP_003874139.1 | -

Genes: WP_003879463.1, WP_003876320.1, WP_003874139.1